Cardiolipin Biosynthesis CL(i-12:0/i-19:0/18:2(9Z,11Z)/i-19:0) (SMP0053337, PW054245)

Organism: Homo sapiens
Category: Disease

Summary:
Cardiolipin (CL) is an important component of the inner mitochondrial membrane where it constitutes about 20% of the total lipid composition. It is essential for the optimal function of numerous enzymes that are involved in mitochondrial energy metabolism. (Wikipedia) Cardiolipin biosynthesis occurs mainly in the mitochondria, but there also exists an alternative synthesis route for CDP-diacylglycerol that takes place in the endoplasmic reticulum. This second route may supplement this pathway. All membrane-localized enzymes are coloured dark green in the image. First, dihydroxyacetone phosphate (or glycerone phosphate) from glycolysis is used by the cytosolic enzyme glycerol-3-phosphate dehydrogenase [NAD(+)] to synthesize sn-glycerol 3-phosphate. Second, the mitochondrial outer membrane enzyme glycerol-3-phosphate acyltransferase esterifies an acyl-group to the sn-1 position of sn-glycerol 3-phosphate to form 1-acyl-sn-glycerol 3-phosphate (lysophosphatidic acid or LPA). Third, the enzyme 1-acyl-sn-glycerol-3-phosphate acyltransferase converts LPA into phosphatidic acid (PA or 1,2-diacyl-sn-glycerol 3-phosphate) by esterifying an acyl-group to the sn-2 position of the glycerol backbone. PA is then transferred to the inner mitochondrial membrane to continue cardiolipin synthesis. Fourth, magnesium-dependent phosphatidate cytidylyltransferase catalyzes the conversion of PA into CDP-diacylglycerol. Fifth, CDP-diacylglycerol--glycerol-3-phosphate 3-phosphatidyltransferase synthesizes phosphatidylglycerophosphate (PGP). Sixth, phosphatidylglycerophosphatase and protein-tyrosine phosphatase dephosphorylates PGP to form phosphatidylglycerol (PG). Last, cardiolipin synthase catalyzes the synthesis of cardiolipin by transferring a phosphatidyl group from a second CDP-diacylglycerol to PG. It requires a divalent metal cation cofactor. Newly synthesized cardiolipins undergo remodeling, a process carried out by the enzyme tafazzin. A mutated tafazzin gene disrupts this post-synthetic remodeling and causes Barth syndrome (BTHS), an X-linked human disease (PMID: 16973164). BTHS patients seem to lack acyl specificity and consequently, many potential cardiolipin species can exist (PMID: 16226238).

Steps:
1. NADH + Dihydroxyacetone phosphate + Hydrogen Ion => NAD + Glycerol 3-phosphate; catalyst: Glycerol-3-phosphate dehydrogenase [NAD(+)], cytoplasmic (GPD1)
2. Isododecanoyl-CoA + Glycerol 3-phosphate => Coenzyme A + LPA(i-12:0/0:0); catalyst: Glycerol-3-phosphate acyltransferase 1, mitochondrial (GPAM)
3. LPA(i-12:0/0:0) + Isononadecanoyl-CoA => Coenzyme A + PA(i-12:0/i-19:0); catalyst: 1-acyl-sn-glycerol-3-phosphate acyltransferase epsilon (AGPAT5)
4. Cytidine triphosphate + PA(i-12:0/i-19:0) => CDP-DG(i-12:0/i-19:0) + Pyrophosphate; catalyst: Phosphatidate cytidylyltransferase 2 (CDS2); EC 2.7.7.41
5. CDP-DG(i-12:0/i-19:0) + Glycerol 3-phosphate => Cytidine monophosphate + PGP(i-12:0/i-19:0); catalyst: CDP-diacylglycerol--glycerol-3-phosphate 3-phosphatidyltransferase, mitochondrial (PGS1); EC 2.7.8.5
6. Water + PGP(i-12:0/i-19:0) => PG(i-12:0/i-19:0) + Phosphate; catalyst: Phosphatidylglycerophosphatase and protein-tyrosine phosphatase 1 (PTPMT1)
7. PG(i-12:0/i-19:0) + CDP-DG(18:2(9Z,11Z)/i-19:0) => Cytidine monophosphate + CL(i-12:0/i-19:0/18:2(9Z,11Z)/i-19:0); catalyst: Cardiolipin synthase (CRLS1)

Linked pathways:
Glycolysis via Dihydroxyacetone phosphate

Proteins:
Phosphatidate cytidylyltransferase 2 (CDS2, O95674); Cardiolipin synthase (CRLS1, Q9UJA2); CDP-diacylglycerol--glycerol-3-phosphate 3-phosphatidyltransferase, mitochondrial (PGS1, Q32NB8); Glycerol-3-phosphate acyltransferase 1, mitochondrial (GPAM, Q9HCL2); Glycerol-3-phosphate dehydrogenase [NAD(+)], cytoplasmic (GPD1, P21695); Phosphatidylglycerophosphatase and protein-tyrosine phosphatase 1 (PTPMT1, Q8WUK0); 1-acyl-sn-glycerol-3-phosphate acyltransferase epsilon (AGPAT5, Q9NUQ2)

Metabolites:
CDP-DG(18:2(9Z,11Z)/i-19:0); CDP-DG(i-12:0/i-19:0); CL(i-12:0/i-19:0/18:2(9Z,11Z)/i-19:0); Coenzyme A; Cytidine monophosphate; Cytidine triphosphate; Dihydroxyacetone phosphate; Glycerol 3-phosphate; Hydrogen Ion; Isododecanoyl-CoA; Isononadecanoyl-CoA; LPA(i-12:0/0:0); NAD; NADH; PA(i-12:0/i-19:0); PG(i-12:0/i-19:0); PGP(i-12:0/i-19:0); Phosphate; Pyrophosphate; Water

References:
PMID 16678169, PMID 21173190, PMID 22409430, PMID 18238778, PMID 16460752, PMID 24549054, PMID 7772607, PMID 14702039, PMID 17974005